Nitrobacter_winogradskyi_Nb-255_SEED_model (chaplenf/microBiome-v3.4): Riboflavin metabolism
Organism: Nitrobacter winogradskyi
10 reactions and 6 genes.
The model file names no subsystems; reactions are grouped by the subsystem or pathway that their identifiers have in BiGG, VMH, KEGG or MetaCyc, so a group may be only a fragment of its pathway.

reaction | equation | compartment | EC | gene rule | PMID
rxn01699: Hydroquinone:oxygen oxidoreductase | O2 + Quinol => H2O + Chinone | cytosol | 1.14.18.1 | - | -
rxn05039: pyrimidine phosphatase | H2O + 5-Amino-6--5-phosphoribitylaminouracil => Phosphate + H+ + 4--1-D-Ribitylamino-5-aminouracil | cytosol | 3.1.3.- | GAP_FILLING | -
rxn03080: 6,7-Dimethyl-8-(1-D-ribityl)lumazine:6,7-dimethyl-8-(1-D-ribityl) | 4--1-D-Ribitylamino-5-aminouracil + 3-4-dihydroxy-2-butanone4-phosphate <=> 2 H2O + Phosphate + H+ + 6-7-Dimethyl-8--1-D-ribityllumazine | cytosol | 2.5.1.9 | peg.1424 | -
rxn00048: 6,7-Dimethyl-8-(1-D-ribityl)lumazine:6,7-dimethyl-8-(1-D-ribityl) | 2 6-7-Dimethyl-8--1-D-ribityllumazine => Riboflavin + 4--1-D-Ribitylamino-5-aminouracil | cytosol | 2.5.1.9 | peg.1425 | -
rxn00392: ATP:riboflavin 5'-phosphotransferase | ATP + Riboflavin <=> ADP + FMN | cytosol | 2.7.1.26 | peg.2441 | -
rxn00122: ATP:FMN adenylyltransferase | ATP + FMN => PPi + FAD | cytosol | 2.7.7.2 | peg.2441 | -
rxn02474: 5-amino-6-(5-phosphoribitylamino)uracil:NADP+ 1'-oxidoreductase | NADP + 5-Amino-6--5-phosphoribitylaminouracil <=> NADPH + H+ + 5-Amino-6--5-phosphoribosylaminouracil | cytosol | 1.1.1.193 | peg.1426 | -
rxn05040: 3,4-Dihydroxy-2-butanone 4-phosphate synthase | D-Ribulose5-phosphate => Formate + H+ + 3-4-dihydroxy-2-butanone4-phosphate | cytosol | 4.1.99.12 | peg.281 | -
rxn00300: GTP 7,8-8,9-dihydrolase (pyrophosphate-forming) | 3 H2O + GTP => PPi + Formate + H+ + 2,5-Diamino-6-(5'-phosphoribosylamino)-4-pyrimidineone | cytosol | 3.5.4.25 | peg.281 | -
rxn02475: 2,5-Diamino-6-hydroxy-4-(5-phosphoribosylamino)-pyrimidine | H2O + H+ + 2,5-Diamino-6-(5'-phosphoribosylamino)-4-pyrimidineone => NH3 + 5-Amino-6--5-phosphoribosylaminouracil | cytosol | 3.5.4.26 | peg.1426 | -

Genes: GAP_FILLING, peg.2441, peg.1426, peg.281, peg.1424, peg.1425